Vitamin B6 metabolism in Acidovorax sp. KKS102
Subsystem of Path2Models BMID000000142105, a genome-scale metabolic model of Acidovorax sp. KKS102. It holds 9 reactions and 5 genes.
The model assigns no subsystems; reactions are grouped by the KEGG pathway of their KEGG reaction, so a group may be only a fragment of its pathway. Arrows are two-way because the pipeline did not curate directions.

reaction | equation | compartment | EC | gene rule | PMID
MNXR14875_i: Pyridoxamine:oxygen oxidoreductase (deaminating) | H2O + dioxygen + pyridoxaminium(1+) <=> NH4(+) + hydrogen peroxide + pyridoxal | intracellular | 1.4.3.5 | C380_11905 | -
MNXR4532_i: Pyridoxamine-5'-phosphate:oxygen oxidoreductase (deaminating) | H2O + pyridoxamine 5'-phosphate(1-) + dioxygen <=> NH4(+) + pyridoxal 5'-phosphate + hydrogen peroxide | intracellular | 1.4.3.5 | C380_11905 | -
MNXR4138_i: Pyridoxine 5-phosphate:oxygen oxidoreductase | dioxygen + pyridoxine 5'-phosphate(2-) <=> pyridoxal 5'-phosphate + hydrogen peroxide | intracellular | 1.4.3.5 | C380_11905 | -
MNXR4540_i: Pyridoxine:oxygen oxidoreductase (deaminating) | dioxygen + pyridoxine <=> hydrogen peroxide + pyridoxal | intracellular | 1.1.3.12, 1.4.3.5 | C380_11905 | -
MNXR6914_i: Pyridoxine:NADP+ 4-oxidoreductase | H(+) + pyridoxal + NADPH <=> pyridoxine + NADP(+) | intracellular | 1.1.1.65 | C380_11905 | -
MNXR56517_i: NAD-dependent threonine 4-phosphate dehydrogenase | 2 H(+) + NADH(2-) + (2S)-2-amino-3-oxo-4-(phosphonatooxy)butanoate <=> 4-(phosphonooxy)-L-threonine + NAD(+) | intracellular | 1.1.1.262 | C380_04490 | -
MNXR239_i: O-Phospho-4-hydroxy-L-threonine phospho-lyase (adding water) | H2O + 4-(phosphonooxy)-L-threonine <=> 4-hydroxy-L-threonine + phosphate | intracellular | 4.2.3.1 | C380_07560 | -
MNXR32039_i: O-Phospho-4-hydroxy-L-threonine:2-oxoglutarate aminotransferase | 2-oxoglutarate + 4-(phosphonooxy)-L-threonine <=> (R)-3-hydroxy-2-oxo-4-(phosphonatoooxy)butanoate + L-glutamate | intracellular | 2.6.1.52 | C380_13595 | -
MNXR8716_i: pyridoxine 5'-phosphate synthase | H(+) + 2 H2O + pyridoxine 5'-phosphate(2-) + phosphate <=> 3-ammonio-2-oxopropyl phosphate(1-) + 1-deoxy-D-xylulose 5-phosphate(2-) | intracellular | 2.6.99.2 | C380_07270 | -

Genes: C380_11905, C380_07560, C380_04490, C380_13595, C380_07270